A KEGG organism pathway
Organism: Azospira restricta (Prokaryotes > Bacteria > Betaproteobacteria > Azospira)
The steps and any description are KEGG's general ones. This genome's genes are matched to them by orthology.

Reactions
* Sulfate => Adenylyl sulfate. ATP + Sulfate <=> Diphosphate + Adenylyl sulfate (R00529, EC 2.7.7.4). Catalysed by sulfate adenylyltransferase subunit 1: cysN (IWH25_14695); sulfate adenylyltransferase subunit 2: cysD (IWH25_14690).
* 3'-Phosphoadenylyl sulfate => Sulfite. Thioredoxin + 3'-Phosphoadenylyl sulfate <=> Thioredoxin disulfide + Sulfite + Adenosine 3',5'-bisphosphate (R02021, EC 1.8.4.8). Catalysed by phosphoadenosine phosphosulfate reductase: IWH25_14675.
* Sulfite => Hydrogen sulfide. Hydrogen sulfide + 3 NADP+ + 3 H2O <=> Sulfite + 3 NADPH + 3 H+ (R00858, EC 1.8.1.2). Catalysed by sulfite reductase (NADPH) hemoprotein beta-component: IWH25_14665.
* Thiosulfate => Tetrathionate. 2 Thiosulfate + 2 Ferricytochrome c <=> Tetrathionate + 2 Ferrocytochrome c (R00029, EC 1.8.2.2). Catalysed by thiosulfate dehydrogenase: IWH25_15180.
* Thiosulfate => Sulfate. Thiosulfate + 5 H2O + 8 Ferricytochrome c <=> 2 Sulfate + 8 Ferrocytochrome c + 10 H+ (R10151). Catalysed by sulfur-oxidizing protein SoxY: soxY (IWH25_17300); sulfur-oxidizing protein SoxZ: soxZ (IWH25_17305).
* Hydrogen sulfide => Sulfur. Hydrogen sulfide + 2 Ferricytochrome c <=> Sulfur + 2 Ferrocytochrome c + 2 H+ (R09499, EC 1.8.2.3). Catalysed by sulfide dehydrogenase [flavocytochrome c] flavoprotein chain: IWH25_17470; cytochrome subunit of sulfide dehydrogenase: IWH25_17465.
* Hydrogen sulfide => L-Cysteine. O-Acetyl-L-serine + Hydrogen sulfide <=> L-Cysteine + Acetate (R00897, EC 2.5.1.47). Catalysed by cysteine synthase: cysK (IWH25_02945).

This pathway is Sulfur cycle - Azospira restricta.
KEGG pathway ares01320
Class: Pathway map

Modules complete in this genome
* Cysteine biosynthesis, serine => cysteine (M00021)
* Sulfide oxidation, sulfide => sulfur (M00985)
